A KEGG organism pathway
Organism: Corynebacterium pseudotuberculosis Cp162 (Prokaryotes > Bacteria > Actinomycetota > Corynebacterium)
Genes are placed on KEGG's reference pathway by orthology. The organism may not use every step.

Genes:
  CP162_06885: undecaprenyl-phosphate alpha-N-acetylglucosaminyl 1-phosphate transferase [K02851; EC 2.7.8.33, 2.7.8.35]
  cysE (CP162_08785): serine O-acetyltransferase [K00640; EC 2.3.1.30]

This pathway is Exopolysaccharide biosynthesis - Corynebacterium pseudotuberculosis Cp162.
KEGG pathway cou00543
Class: Metabolism > Glycan biosynthesis and metabolism

Extracellular polysaccharides or exopolysaccharides (EPS) are diverse macromolecules synthesized by microorganisms and secreted into the surrounding environment. Major parts of biofilms for bacterial communities are formed by exopolysaccharides, such as colonic acid, alginate, Psl polysaccharide, poly-N-acetyl-glucosamine and vibrio polysaccharide. Other examples of EPSs include amylovoran and stewartan in plant-pathogenic bacteria, as well as industrially used xanthan.
